One subsystem of Model Exported from COBRA Toolbox (emilpaulitz/PCM), a genome-scale metabolic model of an organism or community that the file does not name: 4 reactions and 2 genes.

1. ATP:UMP phosphotransferase, EC 2.7.4.14, 2.7.4.22
   Adenosine 5-triphosphate + Uridine 5-phosphate <-> Adenosine 5-diphosphate + Uridine diphosphate  (chloroplast)
   Genes: LOC104418141

2. ATP:CMP phosphotransferase, EC 2.7.4.14, 2.7.4.25
   Adenosine 5-triphosphate + Cytidine 5-monophosphate <-> Adenosine 5-diphosphate + CDP  (chloroplast)
   Note: Imported from aragem model, gpr from Uniprot

3. ATP:CDP phosphotransferase, EC 2.7.4.6
   Adenosine 5-triphosphate + CDP -> Adenosine 5-diphosphate + Cytidine triphosphate  (chloroplast)
   Genes: LOC104426190

4. ATP:UDP phosphotransferase, EC 2.7.4.6
   Adenosine 5-triphosphate + Uridine diphosphate -> Adenosine 5-diphosphate + Uridine triphosphate  (chloroplast)
   Genes: LOC104426190

Genes: LOC104426190, LOC104418141

Subsystem: MetaCyc:pyrimidine ribonucleotides interconversion